Mycobacterium_fortuitum_subsp_fortuitum_DSM_46621 (opencobra/cobratoolbox): Urea cycle
Organism: Mycolicibacterium fortuitum
7 reactions and 10 genes.

1. N-acetylglutamate synthase (ACGS), EC 2.3.1.1
   Acetyl-CoA + L-glutamate(1-) → H+ + CoA + N-acetyl-L-glutamate(2-)  (cytosol)
   Genes: 1214102.3.peg.3768

2. Acetylornithine deacetylase, reversible (ACODAr)
   H2O + N(2)-acetyl-L-ornithine ⇌ acetate + Ornithine  (cytosol)
   Genes: g.25575.CDS.2612 or (g.25575.CDS.1387 or g.25575.CDS.963)

3. L Citrulline N5 carbamoyldihydrolase (CITRH)
   2 H+ + H2O + L-citrulline ⇌ CO2 + Ammonium + Ornithine  (cytosol)
   Genes: g.25575.CDS.4212

4. ornithine carbamoyltransferase (OCBT), EC 2.1.3.3
   Carbamoyl phosphate + Ornithine ⇌ H+ + phosphate + L-citrulline  (cytosol)
   Genes: g.25575.CDS.3760

5. Ornithine Decarboxylase (ORNDC), EC 4.1.1.17
   H+ + Ornithine → CO2 + Putrescine  (cytosol)
   Genes: g.25575.CDS.5273 or (g.25575.CDS.5495 or g.25575.CDS.3744)

6. N-acetyl-g-glutamyl-phosphate reductase (AGPR), EC 1.2.1.38
   NADP+ + phosphate + 2-acetamido-5-oxopentanoate ⇌ H+ + NADPH + N-acetyl-L-gamma-glutamyl phosphate(3-)  (cytosol)
   Genes: 1214102.3.peg.3769

7. L-glutamate 5-semialdehyde dehydratase (spontaneous) (G5SADs)
   L-Glutamate 5-semialdehyde → H+ + H2O + 1-Pyrroline-5-carboxylate  (cytosol)
   Genes: unknown gene

Genes: 1214102.3.peg.3768, g.25575.CDS.2612, g.25575.CDS.1387, g.25575.CDS.963, 1214102.3.peg.3769, g.25575.CDS.4212, g.25575.CDS.3760, g.25575.CDS.5273, g.25575.CDS.5495, g.25575.CDS.3744